Organism: Helicobacter bilis ATCC 43879
Category: Metabolite Pathway / Metabolic
Propagated by homology from SMP0000994

Summary:
The biosynthesis of Valine and L-leucine from pyruvic acid starts with pyruvic acid interacting with a hydrogen ion through a acetolactate synthase / acetohydroxybutanoate synthase resulting in a release of a carbon dioxide, a (S)-2-acetolactate. The latter compound then interacts with a hydrogen ion through a NADPH-driven acetohydroxy acid isomeroreductase resulting in the release of a NADP, a (R) 2,3-dihydroxy-3-methylvalerate. The latter compound is then dehydrated by a dihydroxy acid dehydratase resulting in the release of a water molecule an 3-methyl-2-oxovaleric acid. The 3-methyl-2-oxovaleric acid can produce an L-valine by interacting with a L-glutamic acid through a Valine Transaminase resulting in the release of a Oxoglutaric acid and a L-valine. The 3-methyl-2-oxovaleric acid then interacts with an acetyl-CoA and a water molecule through a 2-isopropylmalate synthase resulting in the release of a hydrogen ion, a Coenzyme A and a 2-Isopropylmalic acid. The isopropylimalic acid is then hydrated by interacting with a isopropylmalate isomerase resulting in a 3-isopropylmalate. This compound then interacts with an NAD driven 3-isopropylmalate dehydrogenase resulting in a NADH, a hydrogen ion and a 2-isopropyl-3-oxosuccinate. The latter compound then interacts with hydrogen ion spontaneously resulting in a carbon dioxide and a ketoleucine. The ketoleucine then interacts with a L-glutamic acid through a branched-chain amino-acid aminotransferase resulting in the oxoglutaric acid and L-leucine.

Pathway: Secondary Metabolites: Valine and L-Leucine Biosynthesis from Pyruvate (SMP0468037)